Whole Cell 2015 - Metabolism (dagwa/wholecell-metabolism), a genome-scale metabolic model of Mycoplasmoides genitalium G37: subsystems with one or two reactions
The model file names no subsystems; reactions are grouped by the subsystem or pathway that their identifiers have in BiGG, VMH, KEGG or MetaCyc, so a group may be only a fragment of its pathway.

Methionine Metabolism
1. Homocysteine S-methyltransferase (HCYSMT), EC 2.1.1, 2.1.1.10
   S-Adenosyl-L-methionine + L-homocysteine <-> S-Adenosyl-L-homocysteine + hydrogen ion + L-Methionine  (cytosol)

Cofactor and Prosthetic Group Biosynthesis
1. Pyridoxal kinase (PYDXK), EC 2.7.1.35
   ATP + Pyridoxal <-> ADP + hydrogen ion + Pyridoxal 5'-phosphate  (cytosol)

Thiamine metabolism
1. Thiamine diphosphokinase (TMDPK), EC 2.7.6.2
   ATP + thiamine <-> AMP + hydrogen ion + thiamine diphosphate  (cytosol)